Model Exported from COBRA Toolbox (linnsandvik/Supplementary-data-Master-thesis): Cell Wall and Capsule (part 4 of 7)
Organism: Bacillus subtilis subsp. subtilis str. 168
1742 reactions and 1146 genes.

reaction | equation | compartment | EC | gene rule | PMID
12-methyl-trans-tridec-2-enoyl-ACP:NADP+ oxidoreductase (A-specific) | C00080 + C00005 + cpd11564 => C00006 + cpd11565 | cytoplasm | 1.3.1.0 | fabL [BSU08650] | -
12-methyl-tridecanoyl-ACP:malonyl-[acyl-carrier-protein] C-acyltransferase (decarboxylating) | C00080 + C01209 + cpd11565 => C00011 + C00229 + cpd11566 | cytoplasm | 2.3.1.0 | (fabHA [BSU11330] and fabF [BSU11340]) or (fabHB [BSU10170] and fabF [BSU11340]) | -
14-methyl-3-oxo-pentadecanoyl-ACP:NADP+ oxidoreductase | C00080 + C00005 + cpd11566 <=> C00006 + cpd11567 | cytoplasm | 1.1.1.0 | fabG [BSU15910] or efpI [BSU16870] or ytkK [BSU29420] | -
14-methyl-3-hydroxy-pentadecanoyl-ACP hydro-lyase | cpd11567 <=> C00001 + cpd11568 | cytoplasm | 4.2.1.0 | fabZ [BSU36370] | -
14-methyl-trans-pentadec-2-enoyl-ACP:NADP+ oxidoreductase (A-specific) | C00080 + C00005 + cpd11568 => C00006 + cpd11569 | cytoplasm | 1.3.1.0 | fabL [BSU08650] | -
14-methyl-pentadecanoyl-ACP:[acyl-carrier-protein] transferase | C00010 + cpd11569 <=> C00229 + cpd11441 | cytoplasm | 2.3.1.0 | fabD [BSU15900] | -
12-methyl-tetra-decanoyl-ACP:[acyl-carrier-protein] transferase | C00010 + cpd11515 <=> C00229 + cpd11439 | cytoplasm | 2.3.1.0 | fabD [BSU15900] | -
13-methyl-tetra-decanoyl-ACP:[acyl-carrier-protein] transferase | C00010 + cpd11540 <=> C00229 + cpd11437 | cytoplasm | 2.3.1.0 | fabD [BSU15900] | -
12-methyl-tridecanoyl-ACP:[acyl-carrier-protein] transferase | C00010 + cpd11565 <=> C00229 + cpd11435 | cytoplasm | 2.3.1.0 | fabD [BSU15900] | -
tetradecanoyl-ACP:[acyl-carrier-protein] transferase | C00010 + C05761 <=> C00229 + C02593 | cytoplasm | - | fabD [BSU15900] | -
stearyl-ACP:[acyl-carrier-protein] transferase | C00010 + cpd11573 <=> C00229 + C00412 | cytoplasm | 2.3.1.3 | fabD [BSU15900] | -
stearoyl-glycerol-3-phosphate O-acyltransferase | C00093 + C00412 => C00010 + cpd15329 | cytoplasm | 2.3.1.15 | plsX [BSU15890] and plsY [BSU18070] | -
stearoyl-1-acylglycerol-3-phosphate O-acyltransferase | C00412 + cpd15329 => C00010 + cpd15526 | cytoplasm | 2.3.1.51 | plsC [BSU09540] | -
Phosphatidate phosphatase (n-C18:0) | C00001 + cpd15526 => C00009 + C00080 + cpd15311 | cytoplasm | 3.1.3.4 | unpK [BSU25310] | -
diacylglycerol kinase (n-C18:0) | C00002 + cpd15311 => C00008 + cpd15526 | cytoplasm | 2.7.1.107 | unpK [BSU25310] | -
stearoyl-UDP-glucosyltransferase (monoglucosyl) | C00029 + cpd15311 <=> C00015 + cpd15739 | cytoplasm | - | ykoN [BSU13350] | -
stearoyl-UDP-glucosyltransferase (diglucosyl) | C00029 + cpd15739 <=> C00015 + cpd15730 | cytoplasm | - | ugtP [BSU21920] | -
stearoyl-UDP-glucosyltransferase (triglucosyl) | C00029 + cpd15730 <=> C00015 + cpd15709 | cytoplasm | - | - | -
Poly(glycerol-phosphate) alpha-glucosyltransferase | 45 C00029 + cpd15661 <=> 45 C00015 + cpd15662 | cytoplasm | 2.4.1.52 | tagE [BSU35730] | -
Teichoic acid (glucose substituted) export | cpd15662 + cpd15666 <=> C00348 + cpd15669 | cytoplasm | 3.6.3.40 | tagH [BSU35700] and tagG [BSU35710] | -
UDP-N-acetylglucosamine:undecaprenylphosphate N-acetylglucosamine -1-phosphate transferase | C00043 + C00348 <=> C00105 + C01289 | cytoplasm | 2.7.8.33 | tagO [BSU35530] | -
UMP transport in via proton symport | C00080 [extracellular] + C00105 [extracellular] <=> C00080 [cytoplasm] + C00105 [cytoplasm] | several | - | - | -
Dodecanoyl-[acyl-carrier protein]: malonyl-CoA | C00080 + C00005 + C05758 => C00006 + C05223 | cytoplasm | - | fabL [BSU08650] | -
(3R)-3-Hydroxydodecanoyl-[acyl-carrier-protein]:NADP+ oxidoreductase | C00006 + C05757 <=> C00080 + C00005 + C05756 | cytoplasm | - | fabG [BSU15910] or efpI [BSU16870] or ytkK [BSU29420] | -
(S)-3-Hydroxydodecanoyl-CoA:NAD+ oxidoreductase | C00003 + C05262 <=> C00080 + C00004 + C05263 | cytoplasm | - | fadN [BSU32840] | -
Decanoyl-CoA:acetyl-CoA C-acyltransferase | C00024 + C05274 <=> C00010 + C05263 | cytoplasm | - | fadA [BSU32830] or yhfS [BSU10350] or mmgA [BSU24170] | -
3-methylbutanoyl-CoA:enzyme N6-(dihydrolipoyl)lysine | C15973 + C02939 <=> C00010 + C15975 | cytoplasm | - | bkdB [BSU24030] | -
Acetyl-CoA:L-2,3,4,5-tetrahydrodipicolinate N2-acetyltransferase | C00001 + C00024 + C03972 <=> C00010 + C05539 | cytoplasm | - | dapH [BSU14180] | -
Hexanoyl-CoA:acetyl-CoA C-acyltransferase | C00024 + C05270 <=> C00010 + C05267 | cytoplasm | - | fadA [BSU32830] or yhfS [BSU10350] or mmgA [BSU24170] | -
(S)-Hydroxyoctanoyl-CoA:NAD+ oxidoreductase | C00003 + C05266 <=> C00080 + C00004 + C05267 | cytoplasm | - | fadN [BSU32840] | -
Hexanoyl-[acyl-carrier protein]:malonyl-CoA | C00080 + C00004 + C05748 => C00003 + C05749 | cytoplasm | - | fabI [BSU11720] or yrpB [BSU26800] | -
hexanoyl-[acyl-carrier protein]:malonyl-[acyl-carrier-protein] | C00080 + C01209 + C05749 => C00011 + C00229 + C05750 | cytoplasm | - | (fabHA [BSU11330] and fabF [BSU11340]) or (fabHB [BSU10170] and fabF [BSU11340]) | -
(R)-Malate:NAD+ oxidoreductase (decarboxylating) | C00003 + C00497 => C00011 + C00022 + C00004 | cytoplasm | - | ycsA [BSU04000] | -
Octanoyl-[acyl-carrier protein]:malonyl-CoA | C00080 + C00004 + C05751 => C00003 + C05752 | cytoplasm | - | fabI [BSU11720] or yrpB [BSU26800] | -
glycine synthase | C00003 + C00037 + C00101 => C00011 + C00014 + C00004 + C00143 | cytoplasm | - | gcvPB [BSU24550] and gcvPA [BSU24560] and gcvT [BSU24570] and gcvH [BSU32800] | -
5,10-Methylenetetrahydrofolate:dUMP C-methyltransferase | C00143 + C00365 => C00415 + C00364 | cytoplasm | - | thyA [BSU17680] or thyB [BSU21820] | -
Thymidylate 5'-phosphohydrolase | C00001 + C00364 => C00009 + C00080 + C00214 | cytoplasm | - | yfkN [BSU07840] or pynN [BSU07330] | -
Hexanoyl-[acyl-carrier protein]:oxoacyl- and enoyl-reducing and | C00080 + C00005 + C05748 => C00006 + C05749 | cytoplasm | - | fabL [BSU08650] | -
(R)-2,3-Dihydroxy-3-methylpentanoate:NADP+ oxidoreductase | C00006 + C06007 <=> C00080 + C00005 + C14463 | cytoplasm | - | ilvC [BSU28290] | -
Octanoyl-[acyl-carrier protein]:malonyl-CoA | C00080 + C00005 + C05751 => C00006 + C05752 | cytoplasm | - | fabL [BSU08650] | -
1-Deoxy-D-xylulose-5-phosphate isomeroreductase | C00006 + C11434 <=> C00080 + C00005 + C11437 | cytoplasm | - | dxr [BSU16550] | -
Octanoyl-[acyl-carrier protein]:malonyl-[acyl-carrier-protein] | C00080 + C01209 + C05752 => C00011 + C00229 + C05753 | cytoplasm | - | (fabHA [BSU11330] and fabF [BSU11340]) or (fabHB [BSU10170] and fabF [BSU11340]) | -
Decanoyl-[acyl-carrier protein]:malonyl-CoA | C00080 + C00004 + C05754 => C00003 + C05755 | cytoplasm | - | fabI [BSU11720] or yrpB [BSU26800] | -
Decanoyl-[acyl-carrier protein]:malonyl-[acyl-carrier-protein] | C00080 + C01209 + C05755 => C00011 + C00229 + C05756 | cytoplasm | - | (fabHA [BSU11330] and fabF [BSU11340]) or (fabHB [BSU10170] and fabF [BSU11340]) | -
Prephenate:NAD+ oxidoreductase(decarboxylating) | C00003 + C00254 => C00011 + C00004 + C01179 | cytoplasm | - | tyrA [BSU22610] | -
Tetradecanoyl-[acyl-carrier protein]:malonyl-CoA | C00080 + C00004 + C05760 => C00003 + C05761 | cytoplasm | - | fabI [BSU11720] or yrpB [BSU26800] | -
3-Hydroxy-2-methylpropanoate:NAD+ oxidoreductase | C00003 + C06001 <=> C00080 + C00004 + C06002 | cytoplasm | - | yfjR [BSU07990] | -
Decanoyl-[acyl-carrier protein]:malonyl-CoA | C00080 + C00005 + C05754 => C00006 + C05755 | cytoplasm | - | fabL [BSU08650] | -
nitric oxide, NADPH2:oxygen oxidoreductase | 2 C00007 + C00005 + 2 C00533 <=> C00080 + C00006 + 2 C00244 | cytoplasm | - | hmpA [BSU13040] | -
Tetradecanoyl-[acyl-carrier protein]:malonyl-CoA | C00080 + C00005 + C05760 => C00006 + C05761 | cytoplasm | - | fabL [BSU08650] | -
D-glucitol:NADP+ oxidoreductase | C00006 + C00794 <=> C00080 + C00005 + C00247 | cytoplasm | - | - | -
Tetradecanoyl-[acyl-carrier protein]:malonyl-[acyl-carrier-protein] | C00080 + C01209 + C05761 => C00011 + C00229 + C05762 | cytoplasm | - | (fabHA [BSU11330] and fabF [BSU11340]) or (fabHB [BSU10170] and fabF [BSU11340]) | -
Hexadecanoyl-[acyl-carrier protein]:malonyl-CoA | C00080 + C00004 + C05763 => C00003 + C05764 | cytoplasm | - | fabI [BSU11720] or yrpB [BSU26800] | -
3-Oxooctodecanoyl-ACP:malonyl-[acyl-carrier-protein] C-acyltransferase (decarboxylating) | C00080 + C01209 + C05764 => C00011 + C00229 + cpd11570 | cytoplasm | 2.3.1.0 | (fabHA [BSU11330] and fabF [BSU11340]) or (fabHB [BSU10170] and fabF [BSU11340]) | -
3-Hydroxyoctodecanoyl-ACP:NADP+ oxidoreductase | C00080 + C00005 + cpd11570 <=> C00006 + cpd11571 | cytoplasm | 1.1.1.0 | fabG [BSU15910] or efpI [BSU16870] or ytkK [BSU29420] | -
trans-Octodec-2-enoyl-ACP hydro-lyase | cpd11571 <=> C00001 + cpd11572 | cytoplasm | 4.2.1.0 | fabZ [BSU36370] | -
(S)-Malate hydro-lyase | C00149 <=> C00001 + C00122 | cytoplasm | - | fumC [BSU33040] | -
N-(L-Argininosuccinate) arginie-lyase | C03406 <=> C00122 + C00062 | cytoplasm | - | argH [BSU29440] | -
rxn04712 | C00122 + C14098 => C14115 | cytoplasm | - | splB [BSU13930] | -
fumarate transport in/out via proton symport | C00080 [extracellular] + C00122 [extracellular] <=> C00080 [cytoplasm] + C00122 [cytoplasm] | several | 2.A.56.-.- | dctB [BSU04440] and dctP [BSU04470] | -
Hexadecanoyl-[acyl-carrier protein:malonyl-CoA | C00080 + C00005 + C05763 => C00006 + C05764 | cytoplasm | - | fabL [BSU08650] | -
5,6,7,8-tetrahydropteridine:NADPH+ oxidoreductase | C00006 + C05650 <=> C00080 + C00005 + C05649 | cytoplasm | - | hypO [BSU07830] or ydgI [BSU05660] or ydfN [BSU05480] or noxC [BSU19550] | -
Octaprenyl-hydroxybenzoate decarboxylase | C00080 + C05809 => C00011 + C05810 | cytoplasm | - | ubiX [BSU03630] | -
Galactitol-1-phosphate:NAD oxidoreductase | C00003 + C06311 <=> C00080 + C00004 + C01097 | cytoplasm | - | - | -
ATP:D-tagatose-6-phosphate 1-phosphotransferase | C00002 + C01097 => C00008 + C03785 | cytoplasm | - | pfkA [BSU29190] or fruK [BSU14390] | -
rxn03906 | 2 C00080 + C00007 + C00004 + C03203 => C00001 + C00011 + C00003 + C03012 | cytoplasm | - | flvM [BSU07230] | -
myo-Inositol 1-phosphate phosphahydrolase | C00001 + C01177 => C00009 + C00080 + C00137 | cytoplasm | - | suhB [BSU14670] | -
1-Deoxy-D-xylulose-5-phosphate pyruvate-lyase (carboxylating) | C00080 + C00022 + C00118 => C00011 + C11437 | cytoplasm | - | dxs [BSU24270] | -
FMNH2:NADP+ oxidoreductase | C00080 + C00005 + C00061 => C00006 + C01847 | cytoplasm | - | nfrAA [BSU38110] or hypO [BSU07830] or ydgI [BSU05660] or ydfN [BSU05480] or noxC [BSU19550] | -
L-Arginine,NADPH:oxygen oxidoreductase (nitric-oxide-forming) | 3 C00007 + C00005 + 2 C00062 <=> 2 C00001 + C00080 + C00006 + 2 C00327 + 2 C00533 | cytoplasm | 1.14.13.39 | nosA [BSU07630] | -
myo-Inositol 4-phosphate phosphahydrolase | C00001 + C03546 => C00009 + C00080 + C00137 | cytoplasm | - | suhB [BSU14670] | -
reduced-riboflavin:NADP+ oxidoreductase | C00080 + C00255 + C00005 => C00006 + C01007 | cytoplasm | - | nfrAA [BSU38110] or hypO [BSU07830] or nfrAB [BSU03860] or ydgI [BSU05660] or ydfN [BSU05480] or noxC [BSU19550] | -
nitric oxide, NAD(P)H2:oxygen oxidoreductase | 2 C00007 + C00004 + 2 C00533 <=> C00080 + C00003 + 2 C00244 | cytoplasm | - | hmpA [BSU13040] | -
rxn04456 | C00080 + C12248 => C00011 + C02350 | cytoplasm | - | - | -
allantoin transport in via proton symport | C00080 [extracellular] + C02350 [extracellular] <=> C00080 [cytoplasm] + C02350 [cytoplasm] | several | - | pucI [BSU36470] | -
rxn04457 | C00080 + C12248 => C00011 + C02348 | cytoplasm | - | - | -
salicylate,NADH:oxygen oxidoreductase | 2 C00080 + C00007 + C00004 + C14088 => C00001 + C00011 + C00003 + C02923 | cytoplasm | - | flvM [BSU07230] | -
1D-myo-Inositol 3-phosphate phosphahydrolase | C00001 + C04006 => C00009 + C00080 + C00137 | cytoplasm | - | suhB [BSU14670] | -
salicylate,NADH:oxygen oxidoreductase | 2 C00080 + C00007 + C00004 + C14109 => C00001 + C00011 + C00003 + C14110 | cytoplasm | - | flvM [BSU07230] | -
Xanthosine-5'-phosphate:L-glutamine amido-ligase (AMP-forming) | C00001 + C00064 + C00002 + C00655 => C00013 + C00080 + C00025 + C00020 + C00144 | cytoplasm | - | guaA [BSU06360] | -
GMP transport via proton symport | C00080 [extracellular] + C00144 [extracellular] <=> C00080 [cytoplasm] + C00144 [cytoplasm] | several | - | - | -
salicylate,NADH:oxygen oxidoreductase | 2 C00080 + C00007 + C00004 + C14103 => C00001 + C00011 + C00003 + C06730 | cytoplasm | - | flvM [BSU07230] | -
Nicotinamide amidohydrolase | C00001 + C00153 => C00014 + C00253 | cytoplasm | - | pncA [BSU31760] or yaaI [BSU00170] | -
Nicotinate D-ribonucleoside:orthophosphate ribosyltransferase | C00009 + C05841 <=> C00620 + C00253 | cytoplasm | - | pupG [BSU23490] or deoD [BSU19630] | -
NACUP | C00253 [extracellular] <=> C00253 [cytoplasm] | several | - | - | -
N-Ribosylnicotinamide:orthophosphate ribosyltransferase | C00009 + C03150 <=> C00620 + C00153 | cytoplasm | - | pupG [BSU23490] or deoD [BSU19630] | -
Purine nucleoside:orthophosphate ribosyltransferase | C00009 + C00080 + C15586 <=> C00620 + C15587 | cytoplasm | - | deoD [BSU19630] or pupG [BSU23490] | -
Beta-cystathionase | C00001 + C02291 => C00014 + C00022 + C00155 | cytoplasm | - | metC [BSU11880] | -
S-Adenosyl-L-methionine:L-homocysteine S-methyltransferase | C00019 + C00155 => C00080 + C00073 + C00021 | cytoplasm | - | ybgG [BSU02410] | -
(S)-3-hydroxyacyl-CoA:NAD+ oxidoreductase | C00003 + C14145 <=> C00080 + C00004 + C02232 | cytoplasm | - | fadN [BSU32840] | -
dimethyallyl diphosphate:NADP+ oxidoreductase | C00080 + C00005 + C11811 => C00001 + C00006 + C00235 | cytoplasm | - | ispH [BSU25160] | -
Isopentenyl-diphosphate delta3-delta2-isomerase | C00129 <=> C00235 | cytoplasm | - | fni [BSU22870] | -
Dimethylallyl-diphosphate:isopentenyl-diphosphate | C00129 + C00235 => C00013 + C00341 | cytoplasm | - | ispA [BSU24280] | -
Geranyl-diphosphate:isopentenyl-diphosphate geranyltrans-transferase | C00129 + C00341 => C00013 + C00448 | cytoplasm | - | ispA [BSU24280] | -
Pyrophosphate transport in via proton symport | C00013 [extracellular] + 2 C00080 [extracellular] <=> C00013 [cytoplasm] + 2 C00080 [cytoplasm] | several | - | - | -
2,3-diketo-5-methylthiopentyl-1-phosphate enolase | C00080 + C15651 => C15650 | cytoplasm | - | mtnW [BSU13590] | -
rxn05116 | C00080 + C07335 => C00011 + C11638 | cytoplasm | - | - | -
rxn07434 | C00080 + C00068 + C00671 => C00011 + C15978 | cytoplasm | - | bkdAB [BSU24040] and bkdAA [BSU24050] | -
rxn07435 | C15972 + C15978 <=> C00068 + C15979 | cytoplasm | - | bkdAB [BSU24040] and bkdAA [BSU24050] | -
enzyme N6-(dihydrolipoyl)lysine:NAD+ oxidoreductase | C00003 + C15973 <=> C00080 + C00004 + C15972 | cytoplasm | - | pdhD [BSU14610] or lpdV [BSU24060] | -
ATP:lipoate adenylyltransferase | C00080 + C00002 + C00725 => C00013 + C16238 | cytoplasm | - | lipM [BSU24530] | -
rxn00418 | C00080 + C00002 + C00065 => C00013 + C05820 | cytoplasm | 2.7.7.- | aadK [BSU26790] | -
ammonium-hydroxide:NADP+ oxidoreductase | 5 C00080 + 3 C00004 + C00088 => 2 C00001 + C00014 + 3 C00003 | cytoplasm | 1.6.6.-, 1.7.1.15, 1.7.1.4 | nasE [BSU03290] and nasD [BSU03300] and nasC [BSU03310] and nasB [BSU03320] | -
CYSTATHIONINE-BETA-SYNTHASE-RXN | C00155 + C00065 <=> C00001 + C02291 | cytoplasm | - | mccA [BSU27260] | -
4-Hydroxybenzoyl-CoA hydrolase | C00001 + C02949 => C00080 + C00010 + C00156 | cytoplasm | - | yneP [BSU18040] | -
acetyl-CoA:phosphinothricin N-acetyltransferase | C00024 + C05042 <=> C00010 + C17952 | cytoplasm | - | ywnH [BSU36560] | -
FACOAL140(ISO) | C00080 + C00002 + C00010 + cpd11430 => C00013 + C00020 + cpd11435 | cytoplasm | 6.2.1.3 | lcfB [BSU10270] or lcfA [BSU28560] or ldeI [BSU18250] or yhfT [BSU10360] or pksJ [BSU17180] or ydaB [BSU04170] | -
isotetradecanoyl-glycerol-3-phosphate O-acyltransferase | C00093 + cpd11435 => C00010 + cpd15673 | cytoplasm | 2.3.1.15 | plsX [BSU15890] and plsY [BSU18070] | -
isotetradecanoyl-1-acylglycerol-3-phosphate O-acyltransferase | cpd11435 + cpd15673 => C00010 + cpd15679 | cytoplasm | 2.3.1.51 | plsC [BSU09540] | -
isotetradecanoyl-phosphatidic acid phosphatase | C00001 + cpd15679 => C00009 + C00080 + cpd15703 | cytoplasm | 3.1.3.4 | unpK [BSU25310] | -
isotetradecanoyl-Diacylglycerol kinase | C00002 + cpd15703 => C00008 + cpd15679 | cytoplasm | 2.7.1.107 | unpK [BSU25310] | -
isotetradecanoyl-UDP-glucosyltransferase (monoglucosyl) | C00029 + cpd15703 <=> C00015 + cpd15742 | cytoplasm | - | ykoN [BSU13350] | -
isotetradecanoyl-UDP-glucosyltransferase (diglucosyl) | C00029 + cpd15742 <=> C00015 + cpd15733 | cytoplasm | - | ugtP [BSU21920] | -
isotetradecanoyl-UDP-glucosyltransferase (triglucosyl) | C00029 + cpd15733 <=> C00015 + cpd15712 | cytoplasm | - | - | -
TECA4S | C00001 + 30 C00029 + 30 C00203 <=> 30 C00015 + 30 C00105 + cpd11459 | cytoplasm | - | ggaB [BSU35680] or ggaA [BSU35690] | -
palmitoyl-UDP-glucosyltransferase (triglucosyl) | C00029 + cpd15728 <=> C00015 + cpd15707 | cytoplasm | - | - | -
myristoyl-UDP-glucosyltransferase (triglucosyl) | C00029 + cpd15729 <=> C00015 + cpd15708 | cytoplasm | - | - | -
isoheptadecanoyl-UDP-glucosyltransferase (triglucosyl) | C00029 + cpd15731 <=> C00015 + cpd15710 | cytoplasm | - | - | -
anteisoheptadecanoyl-UDP-glucosyltransferase (triglucosyl) | C00029 + cpd15732 <=> C00015 + cpd15711 | cytoplasm | - | - | -
isopentadecanoyl-UDP-glucosyltransferase (triglucosyl) | C00029 + cpd15734 <=> C00015 + cpd15713 | cytoplasm | - | - | -
anteisopentadecanoyl-UDP-glucosyltransferase (triglucosyl) | C00029 + cpd15735 <=> C00015 + cpd15714 | cytoplasm | - | - | -
isohexadecanoyl-UDP-glucosyltransferase (triglucosyl) | C00029 + cpd15736 <=> C00015 + cpd15715 | cytoplasm | - | - | -
palmitoyl-UDP-glucosyltransferase (diglucosyl) | C00029 + cpd15737 <=> C00015 + cpd15728 | cytoplasm | - | ugtP [BSU21920] | -
myristoyl-UDP-glucosyltransferase (diglucosyl) | C00029 + cpd15738 <=> C00015 + cpd15729 | cytoplasm | - | ugtP [BSU21920] | -
isoheptadecanoyl-UDP-glucosyltransferase (diglucosyl) | C00029 + cpd15740 <=> C00015 + cpd15731 | cytoplasm | - | ugtP [BSU21920] | -
anteisoheptadecanoyl-UDP-glucosyltransferase (diglucosyl) | C00029 + cpd15741 <=> C00015 + cpd15732 | cytoplasm | - | ugtP [BSU21920] | -
isopentadecanoyl-UDP-glucosyltransferase (diglucosyl) | C00029 + cpd15743 <=> C00015 + cpd15734 | cytoplasm | - | ugtP [BSU21920] | -
anteisopentadecanoyl-UDP-glucosyltransferase (diglucosyl) | C00029 + cpd15744 <=> C00015 + cpd15735 | cytoplasm | - | ugtP [BSU21920] | -
isohexadecanoyl-UDP-glucosyltransferase (diglucosyl) | C00029 + cpd15745 <=> C00015 + cpd15736 | cytoplasm | - | ugtP [BSU21920] | -
palmitoyl-UDP-glucosyltransferase (monoglucosyl) | C00029 + cpd15309 <=> C00015 + cpd15737 | cytoplasm | - | ykoN [BSU13350] | -
myristoyl-UDP-glucosyltransferase (monoglucosyl) | C00029 + cpd15307 <=> C00015 + cpd15738 | cytoplasm | - | ykoN [BSU13350] | -
isoheptadecanoyl-UDP-glucosyltransferase (monoglucosyl) | C00029 + cpd15701 <=> C00015 + cpd15740 | cytoplasm | - | ykoN [BSU13350] | -
anteisoheptadecanoyl-UDP-glucosyltransferase (monoglucosyl) | C00029 + cpd15702 <=> C00015 + cpd15741 | cytoplasm | - | ykoN [BSU13350] | -
isopentadecanoyl-UDP-glucosyltransferase (monoglucosyl) | C00029 + cpd15704 <=> C00015 + cpd15743 | cytoplasm | - | ykoN [BSU13350] | -
anteisopentadecanoyl-UDP-glucosyltransferase (monoglucosyl) | C00029 + cpd15705 <=> C00015 + cpd15744 | cytoplasm | - | ykoN [BSU13350] | -
isohexadecanoyl-UDP-glucosyltransferase (monoglucosyl) | C00029 + cpd15706 <=> C00015 + cpd15745 | cytoplasm | - | ykoN [BSU13350] | -
palmitoyl-lipoteichoic acid synthesis (n=24), linked, glucose substituted | 24 C00029 + cpd15746 <=> 24 C00015 + cpd15755 | cytoplasm | 2.4.1.52 | tagE [BSU35730] | -
myristoyl-lipoteichoic acid synthesis (n=24), linked, glucose substituted | 24 C00029 + cpd15747 <=> 24 C00015 + cpd15756 | cytoplasm | 2.4.1.52 | tagE [BSU35730] | -
stearoyl-lipoteichoic acid synthesis (n=24), linked, glucose substituted | 24 C00029 + cpd15748 <=> 24 C00015 + cpd15757 | cytoplasm | 2.4.1.52 | tagE [BSU35730] | -
isoheptadecanoyl-lipoteichoic acid synthesis (n=24), linked, glucose substituted | 24 C00029 + cpd15749 <=> 24 C00015 + cpd15758 | cytoplasm | 2.4.1.52 | tagE [BSU35730] | -
isotetradecanoyl-lipoteichoic acid synthesis (n=24), linked, glucose substituted | 24 C00029 + cpd15751 <=> 24 C00015 + cpd15760 | cytoplasm | 2.4.1.52 | tagE [BSU35730] | -
isopentadecanoyl-lipoteichoic acid synthesis (n=24), linked, glucose substituted | 24 C00029 + cpd15752 <=> 24 C00015 + cpd15761 | cytoplasm | 2.4.1.52 | tagE [BSU35730] | -
palmitoyl-lipoteichoic acid synthesis (n=24), linked, N-acetylglucosamine substituted | 24 C00043 + cpd15746 <=> 24 C00015 + cpd15764 | cytoplasm | 2.7.8.- | tagO [BSU35530] | -
myristoyl-lipoteichoic acid synthesis (n=24), linked, N-acetylglucosamine substituted | 24 C00043 + cpd15747 <=> 24 C00015 + cpd15765 | cytoplasm | 2.7.8.- | tagO [BSU35530] | -
stearoyl-lipoteichoic acid synthesis (n=24), linked, N-acetylglucosamine substituted | 24 C00043 + cpd15748 <=> 24 C00015 + cpd15766 | cytoplasm | 2.7.8.- | tagO [BSU35530] | -
isoheptadecanoyl-lipoteichoic acid synthesis (n=24), linked, N-acetylglucosamine substituted | 24 C00043 + cpd15749 <=> 24 C00015 + cpd15767 | cytoplasm | 2.7.8.- | tagO [BSU35530] | -
anteisoheptadecanoyl-lipoteichoic acid synthesis (n=24), linked, N-acetylglucosamine substituted | 24 C00043 + cpd15750 <=> 24 C00015 + cpd15768 | cytoplasm | 2.7.8.- | tagO [BSU35530] | -
isotetradecanoyl-lipoteichoic acid synthesis (n=24), linked, N-acetylglucosamine substituted | 24 C00043 + cpd15751 <=> 24 C00015 + cpd15769 | cytoplasm | 2.7.8.- | tagO [BSU35530] | -
isopentadecanoyl-lipoteichoic acid synthesis (n=24), linked, N-acetylglucosamine substituted | 24 C00043 + cpd15752 <=> 24 C00015 + cpd15770 | cytoplasm | 2.7.8.- | tagO [BSU35530] | -
anteisopentadecanoyl-lipoteichoic acid synthesis (n=24), linked, N-acetylglucosamine substituted | 24 C00043 + cpd15753 <=> 24 C00015 + cpd15771 | cytoplasm | 2.7.8.- | tagO [BSU35530] | -
isohexadecanoyl-lipoteichoic acid synthesis (n=24), linked, N-acetylglucosamine substituted | 24 C00043 + cpd15754 <=> 24 C00015 + cpd15772 | cytoplasm | 2.7.8.- | tagO [BSU35530] | -
Cell wall biosynthesis | 0.016 cpd15667 + 0.00808 cpd15669 + 0.0112 cpd15668 + 0.0145 cpd11459 + 0.453 cpd15665 <=> 0.48828 cpd15666 + cpd15664 | cytoplasm | - | tsaE [BSU05910] | -
Teichoic acid (unsubstituted) export | cpd15661 + cpd15666 <=> C00348 + cpd15667 | cytoplasm | 3.6.3.40 | tagH [BSU35700] and tagG [BSU35710] | -
Peptidoglycan subunit synthesis | C05898 + cpd15666 <=> C04574 + cpd15665 | cytoplasm | - | pbpA [BSU25000] or pbpX [BSU16950] | -
Undecaprenyl-diphosphate phosphohydrolase | C00001 + C04574 => C00009 + C00080 + C00348 | cytoplasm | - | uppP [BSU31150] | -
ammonium-hydroxide:NAD(P)+ oxidoreductase | 5 C00080 + 3 C00005 + C00088 => 2 C00001 + C00014 + 3 C00006 | cytoplasm | 1.7.1.4 | nasE [BSU03290] and nasD [BSU03300] and nasC [BSU03310] and nasB [BSU03320] | -
2-Phosphoglycolate phosphohydrolase | C00001 + C00988 => C00009 + C00080 + C00160 | cytoplasm | - | - | -
isochorismate:2-oxoglutarate:cyclodienyltransferase(decarboxylating, | C00080 + C00026 + C00885 => C00011 + C00022 + C05817 | cytoplasm | 2.5.1.64, 4.1.1.71, 4.1.3.- | menD [BSU30820] | -
O-succinylbenzoate-CoA synthase | C05817 => C00001 + C02730 | cytoplasm | - | menC [BSU30780] | -
O-Phospho-L-homoserine phospho-lyase (adding water) | C00001 + C01102 => C00009 + C00080 + C00188 | cytoplasm | - | thrC [BSU32250] | -
Cytidine ion-coupled transport | C00080 [extracellular] + C00475 [extracellular] <=> C00080 [cytoplasm] + C00475 [cytoplasm] | several | - | yutK [BSU32180] or nupG [BSU39020] or nupC [BSU39410] | -
Cytidine aminohydrolase | C00001 + C00475 => C00014 + C00299 | cytoplasm | - | cdd [BSU25300] | -
ATP:uridine 5'-phosphotransferase | C00002 + C00299 => C00008 + C00105 | cytoplasm | - | udk [BSU27330] | -
UTP:uridine 5'-phosphotransferase | C00075 + C00299 => C00015 + C00105 | cytoplasm | - | udk [BSU27330] | -
GTP:uridine 5'-phosphotransferase | C00044 + C00299 => C00105 + C00035 | cytoplasm | - | udk [BSU27330] | -
dGTP:uridine 5'-phosphotransferase | C00299 + C00286 => C00105 + C00361 | cytoplasm | - | udk [BSU27330] | -
ATP:nucleoside-diphosphate phosphatransferase | C00002 + C00361 => C00008 + C00286 | cytoplasm | - | ndk [BSU22730] | -
dGTP:cytidine 5'-phosphotransferase | C00475 + C00286 => C00055 + C00361 | cytoplasm | - | udk [BSU27330] | -
NAD kinase (dGTP) | C00003 + C00286 => C00006 + C00361 | cytoplasm | 2.7.1.23 | ppnKA [BSU11610] | -
dTTP:uridine 5'-phosphotransferase | C00299 + C00459 => C00105 + C00363 | cytoplasm | - | udk [BSU27330] | -
ATP:nucleoside-diphosphate phosphatransferase | C00002 + C00363 => C00008 + C00459 | cytoplasm | - | ndk [BSU22730] | -
dTTP:cytidine 5'-phosphotransferase | C00475 + C00459 => C00055 + C00363 | cytoplasm | - | udk [BSU27330] | -
NAD kinase (dTTP) | C00003 + C00459 => C00006 + C00363 | cytoplasm | 2.7.1.23 | ppnKA [BSU11610] | -
dCTP:uridine 5'-phosphotransferase | C00299 + C00458 => C00105 + C00705 | cytoplasm | - | udk [BSU27330] | -
ATP:nucleoside-diphosphate phosphatransferase | C00002 + C00705 => C00008 + C00458 | cytoplasm | - | ndk [BSU22730] | -
dCTP:cytidine 5'-phosphotransferase | C00475 + C00458 => C00055 + C00705 | cytoplasm | - | udk [BSU27330] | -
NAD kinase (dCTP) | C00003 + C00458 => C00006 + C00705 | cytoplasm | 2.7.1.23 | ppnKA [BSU11610] | -
dUTP:uridine 5'-phosphotransferase | C00299 + C00460 => C00105 + C01346 | cytoplasm | - | udk [BSU27330] | -
Uridine ion-coupled transport | C00080 [extracellular] + C00299 [extracellular] <=> C00080 [cytoplasm] + C00299 [cytoplasm] | several | - | yutK [BSU32180] or nupG [BSU39020] or nupC [BSU39410] | -
Thymidine ion-coupled transport | C00080 [extracellular] + C00214 [extracellular] <=> C00080 [cytoplasm] + C00214 [cytoplasm] | several | - | yutK [BSU32180] or nupG [BSU39020] or nupC [BSU39410] | -
Xanthine ion-coupled transport | C00080 [extracellular] + C00385 [extracellular] <=> C00080 [cytoplasm] + C00385 [cytoplasm] | several | 2.A.40.-.- | pbuX [BSU22060] or (pucJ [BSU32430] and pucK [BSU32440]) or pbuG [BSU06370] or pbuO [BSU29990] or ywdJ [BSU37940] | -
Guanine ion-coupled transport | C00080 [extracellular] + C00242 [extracellular] <=> C00080 [cytoplasm] + C00242 [cytoplasm] | several | - | yxlA [BSU38710] or pucI [BSU36470] | -
Deoxycytidine ion-coupled transport | C00080 [extracellular] + C00881 [extracellular] <=> C00080 [cytoplasm] + C00881 [cytoplasm] | several | - | nupC [BSU39410] or nupG [BSU39020] or yutK [BSU32180] | -
Proton sodium antiport | C01330 [extracellular] + C00080 [cytoplasm] <=> C00080 [extracellular] + C01330 [cytoplasm] | several | - | mrpA [BSU31600] and mrpB [BSU31610] and mrpC [BSU31620] and mrpD [BSU31630] and mrpE [BSU31640] and mrpF [BSU31650] and mrpG [BSU31660] | -
citrate-Ca2+:H+ symporter | C00076 [extracellular] + C00080 [extracellular] + C00158 [extracellular] <=> C00080 [cytoplasm] + C00158 [cytoplasm] + C00076 [cytoplasm] | several | - | citH [BSU39060] | -
calcium efflux  via ABC system | C00001 [cytoplasm] + C00002 [cytoplasm] + C00076 [cytoplasm] => C00076 [extracellular] + C00009 [cytoplasm] + C00080 [cytoplasm] + C00008 [cytoplasm] | several | 3.6.3.-, 3.6.3.8, 7.2.2.h | tcaB [BSU15650] | -
calcium transport in/out via proton antiporter | C00080 [extracellular] + C00076 [cytoplasm] <=> C00076 [extracellular] + C00080 [cytoplasm] | several | 2.A.19.-.- | chaA [BSU07920] | -
citrate uptake | C00080 [cytoplasm] + C00158 [cytoplasm] => C00080 [extracellular] + C00158 [extracellular] | several | 2.A.1.6.- | yraO [BSU26860] or cimH [BSU38770] | -
Citrate-Mg2+:H+ symporter | C00080 [extracellular] + C00158 [extracellular] + C00305 [extracellular] <=> C00080 [cytoplasm] + C00158 [cytoplasm] + C00305 [cytoplasm] | several | - | citM [BSU07610] | -
Aspartate-H+ symport | C00049 [extracellular] + C00080 [extracellular] <=> C00080 [cytoplasm] + C00049 [cytoplasm] | several | - | gltP [BSU02340] | -
Branched chain amino acid:H+ symporter (Leucine) | C00080 [extracellular] + C00123 [extracellular] <=> C00080 [cytoplasm] + C00123 [cytoplasm] | several | - | (brnQ [BSU26690] and azlD [BSU26700] and azlC [BSU26710]) or braB [BSU29600] | -
Branched chain amino acid:H+ symporter (Isoleucine) | C00080 [extracellular] + C00407 [extracellular] <=> C00080 [cytoplasm] + C00407 [cytoplasm] | several | - | (brnQ [BSU26690] and azlD [BSU26700] and azlC [BSU26710]) or braB [BSU29600] | -
FACOAL150(anteiso) | C00080 + C00002 + C00010 + cpd11438 => C00013 + C00020 + cpd11439 | cytoplasm | 6.2.1.3 | lcfB [BSU10270] or lcfA [BSU28560] or ldeI [BSU18250] or yhfT [BSU10360] or pksJ [BSU17180] or ydaB [BSU04170] | -
anteisopentadecanoyl-glycerol-3-phosphate O-acyltransferase | C00093 + cpd11439 => C00010 + cpd15675 | cytoplasm | 2.3.1.15 | plsX [BSU15890] and plsY [BSU18070] | -
anteisopentadecanoyl-1-acylglycerol-3-phosphate O-acyltransferase | cpd11439 + cpd15675 => C00010 + cpd15681 | cytoplasm | 2.3.1.51 | plsC [BSU09540] | -
anteisopentadecanoyl-phosphatidic acid phosphatase | C00001 + cpd15681 => C00009 + C00080 + cpd15705 | cytoplasm | 3.1.3.4 | unpK [BSU25310] | -
anteisopentadecanoyl-Diacylglycerol kinase | C00002 + cpd15705 => C00008 + cpd15681 | cytoplasm | 2.7.1.107 | unpK [BSU25310] | -
FACOAL150(ISO) | C00080 + C00002 + C00010 + cpd11436 => C00013 + C00020 + cpd11437 | cytoplasm | 6.2.1.3 | lcfB [BSU10270] or lcfA [BSU28560] or ldeI [BSU18250] or yhfT [BSU10360] or pksJ [BSU17180] or ydaB [BSU04170] | -
isopentadecanoyl-glycerol-3-phosphate O-acyltransferase | C00093 + cpd11437 => C00010 + cpd15674 | cytoplasm | 2.3.1.15 | plsX [BSU15890] and plsY [BSU18070] | -
isopentadecanoyl-1-acylglycerol-3-phosphate O-acyltransferase | cpd11437 + cpd15674 => C00010 + cpd15680 | cytoplasm | 2.3.1.51 | plsC [BSU09540] | -
isopentadecanoyl-phosphatidic acid phosphatase | C00001 + cpd15680 => C00009 + C00080 + cpd15704 | cytoplasm | 3.1.3.4 | unpK [BSU25310] | -
isopentadecanoyl-Diacylglycerol kinase | C00002 + cpd15704 => C00008 + cpd15680 | cytoplasm | 2.7.1.107 | unpK [BSU25310] | -
FACOAL160(ISO) | C00080 + C00002 + C00010 + cpd11440 => C00013 + C00020 + cpd11441 | cytoplasm | 6.2.1.3 | lcfB [BSU10270] or lcfA [BSU28560] or ldeI [BSU18250] or yhfT [BSU10360] or pksJ [BSU17180] or ydaB [BSU04170] | -
isohexadecanoyl-glycerol-3-phosphate O-acyltransferase | C00093 + cpd11441 => C00010 + cpd15676 | cytoplasm | 2.3.1.15 | plsX [BSU15890] and plsY [BSU18070] | -
isohexadecanoyl-1-acylglycerol-3-phosphate O-acyltransferase | cpd11441 + cpd15676 => C00010 + cpd15682 | cytoplasm | 2.3.1.51 | plsC [BSU09540] | -
isohexadecanoyl-phosphatidic acid phosphatase | C00001 + cpd15682 => C00009 + C00080 + cpd15706 | cytoplasm | 3.1.3.4 | unpK [BSU25310] | -
isohexadecanoyl-Diacylglycerol kinase | C00002 + cpd15706 => C00008 + cpd15682 | cytoplasm | 2.7.1.107 | unpK [BSU25310] | -
FACOAL170(anteiso) | C00080 + C00002 + C00010 + cpd11433 => C00013 + C00020 + cpd11434 | cytoplasm | 6.2.1.3 | lcfB [BSU10270] or lcfA [BSU28560] or ldeI [BSU18250] or yhfT [BSU10360] or pksJ [BSU17180] or ydaB [BSU04170] | -
anteisoheptadecanoyl-glycerol-3-phosphate O-acyltransferase | C00093 + cpd11434 => C00010 + cpd15672 | cytoplasm | 2.3.1.15 | plsX [BSU15890] and plsY [BSU18070] | -
anteisoheptadecanoyl-1-acylglycerol-3-phosphate O-acyltransferase | cpd11434 + cpd15672 => C00010 + cpd15678 | cytoplasm | 2.3.1.51 | plsC [BSU09540] | -
anteisoheptadecanoyl-phosphatidic acid phosphatase | C00001 + cpd15678 => C00009 + C00080 + cpd15702 | cytoplasm | 3.1.3.4 | unpK [BSU25310] | -
anteisoheptadecanoyl-Diacylglycerol kinase | C00002 + cpd15702 => C00008 + cpd15678 | cytoplasm | 2.7.1.107 | unpK [BSU25310] | -
FACOAL170(ISO) | C00080 + C00002 + C00010 + cpd11431 => C00013 + C00020 + cpd11432 | cytoplasm | 6.2.1.3 | lcfB [BSU10270] or lcfA [BSU28560] or ldeI [BSU18250] or yhfT [BSU10360] or pksJ [BSU17180] or ydaB [BSU04170] | -
isoheptadecanoyl-glycerol-3-phosphate O-acyltransferase | C00093 + cpd11432 => C00010 + cpd15671 | cytoplasm | 2.3.1.15 | plsX [BSU15890] and plsY [BSU18070] | -
isoheptadecanoyl-1-acylglycerol-3-phosphate O-acyltransferase | cpd11432 + cpd15671 => C00010 + cpd15677 | cytoplasm | 2.3.1.51 | plsC [BSU09540] | -
isoheptadecanoyl-phosphatidic acid phosphatase | C00001 + cpd15677 => C00009 + C00080 + cpd15701 | cytoplasm | 3.1.3.4 | unpK [BSU25310] | -
isoheptadecanoyl-Diacylglycerol kinase | C00002 + cpd15701 => C00008 + cpd15677 | cytoplasm | 2.7.1.107 | unpK [BSU25310] | -
GLUt2 | C00025 [extracellular] + C00080 [extracellular] <=> C00080 [cytoplasm] + C00025 [cytoplasm] | several | - | gltT [BSU10220] or gltP [BSU02340] | -
HISt2 | C00080 [extracellular] + C00135 [extracellular] <=> C00080 [cytoplasm] + C00135 [cytoplasm] | several | - | hutM [BSU39390] | -
THRt2 | C00080 [extracellular] + C00188 [extracellular] <=> C00080 [cytoplasm] + C00188 [cytoplasm] | several | - | - | -
TYRt6 | C00080 [extracellular] + C00082 [extracellular] <=> C00080 [cytoplasm] + C00082 [cytoplasm] | several | 2.A.3.1.- | - | -
LYSt3r | C00080 [extracellular] + C00047 [cytoplasm] <=> C00047 [extracellular] + C00080 [cytoplasm] | several | - | yisU [BSU10870] | -
SERt2 | C00065 [extracellular] + C00080 [extracellular] <=> C00080 [cytoplasm] + C00065 [cytoplasm] | several | 2.A.42.-.- | - | -
PNTOt2 | C00080 [extracellular] + C00864 [extracellular] <=> C00080 [cytoplasm] + C00864 [cytoplasm] | several | - | vbfA [BSU38240] | -
PIt6 | C00009 [cytoplasm] + C00080 [cytoplasm] => C00009 [extracellular] + C00080 [extracellular] | several | 2.A.20.-.- | pitB [BSU12840] | -